Ubiquinone and other terpenoid-quinone biosynthesis in Bacteroides vulgatus ATCC 8482
Subsystem of AGORA2 Bacteroides vulgatus ATCC 8482, a genome-scale metabolic model of Bacteroides vulgatus ATCC 8482, version 2.01. It holds 17 reactions and 11 genes.

- chorismate <=> Isochorismate in the cytosol. isochorismate synthase (EC 5.4.99.6), encoded by 435590.9.2501.peg.
- 2-Oxoglutarate + proton + Isochorismate <=> 2-Succinyl-6-hydroxy-2,4-cyclohexadiene-1-carboxylate + Carbon dioxide + Pyruvate in the cytosol. 2 succinyl 6 hydroxy 2 4 cyclohexadiene 1 carboxylate synthase (EC 4.2.99.20, 2.2.1.9), no gene assigned.
- 2-Succinyl-6-hydroxy-2,4-cyclohexadiene-1-carboxylate => Water + o-Succinylbenzoate in the cytosol. O-succinylbenzoate-CoA synthase (EC 4.2.1.-), encoded by 435590.9.2498.peg.
- ATP + Coenzyme A + o-Succinylbenzoate => AMP + Diphosphate + O-Succinylbenzoyl-CoA in the cytosol. o-succinylbenzoate-CoA ligase (EC 6.2.1.26), encoded by 435590.9.2497.peg.
- proton + O-Succinylbenzoyl-CoA => 1,4-Dihydroxy-2-naphthoyl-CoA + Water in the cytosol. 1,4-dihydroxy-2-naphthoyl-CoA synthase, no gene assigned.
- 1,4-Dihydroxy-2-naphthoyl-CoA + Water => Coenzyme A + 1,4-Dihydroxy-2-naphthoate + proton in the cytosol. 1,4-dihydroxy-2-naphthoyl-CoA hydrolase, encoded by 435590.9.2502.peg.
- 1,4-Dihydroxy-2-naphthoate + Phytyl diphosphate <=> Carbon dioxide + Demethylphylloquinone + proton + Diphosphate in the cytosol. 1,4-dihydroxy-2-naphthoate octaprenyltransferase (EC 2.5.1.74), encoded by 435590.12.peg.1760.
- S-Adenosyl-L-methionine + Demethylphylloquinone <=> S-Adenosyl-L-homocysteine + proton + phylloquinone in the cytosol. 2-heptaprenyl-1,4-naphthoquinone methyltransferase (EC 2.1.1.163) (EC 2.1.1.-), encoded by 435590.12.peg.2707.
- S-Adenosyl-L-homocysteine + Menaquinol 7 + Nicotinamide adenine dinucleotide phosphate => 2-Demethylmenaquinone 7 + S-Adenosyl-L-methionine + Nicotinamide adenine dinucleotide phosphate - reduced in the cytosol. S-adenosylmethione,2-demthylmenaquinone methyltransferase (menaquinone 7), no gene assigned.
- 2-Demethylmenaquinone 7 + Carbon dioxide + Nicotinamide adenine dinucleotide - reduced + Diphosphate => 1,4-Dihydroxy-2-naphthoate + all-trans-Heptaprenyl diphosphate + Nicotinamide adenine dinucleotide in the cytosol. 1,4-dihydroxy-2-naphthoate polyprenyltransferase (EC 2.5.1.74), no gene assigned.
- 1,4-Dihydroxy-2-naphthoate + all-trans-Octaprenyl diphosphate => 2-Demethylmenaquinone 8 + Carbon dioxide + proton + Diphosphate in the cytosol. 1,4-dihydroxy-2-naphthoate octaprenyltransferase, encoded by 435590.9.1705.peg.
- 2-Demethylmenaquinone 8 + S-Adenosyl-L-methionine <=> S-Adenosyl-L-homocysteine + proton + Menaquinone 8 in the cytosol. S-adenosylmethione:2-demthylmenaquinone methyltransferase (menaquinone 8), encoded by 435590.9.2623.peg.
- S-Adenosyl-L-methionine + 2-Octaprenyl-3-methyl-5-hydroxy-6-methoxy-1,4-benzoquinone <=> S-Adenosyl-L-homocysteine + Ubiquinone-8 in the cytosol. 3-demethylubiquinone-9 3-o-methyltransferase (EC 2.1.1.64), encoded by 435590.9.1216_11.peg or 435590.9.1216_11.peg.
- 1,4-Dihydroxy-2-naphthoate + proton + all-trans-Octaprenyl diphosphate => 2-Demethylmenaquinol 8 + Carbon dioxide + Diphosphate in the cytosol. 1,4-dihydroxy-2-naphthoate octaprenyltransferase (EC 2.5.1.74), encoded by 435590.12.peg.1760.
- 2-Octaprenyl-6-hydroxyphenol + S-Adenosyl-L-methionine => 2-Octaprenyl-6-methoxyphenol + S-Adenosyl-L-homocysteine + proton in the cytosol. 2-octaprenyl-6-hydroxyphenol methylase (EC 2.1.1.222, 2.1.1.64), encoded by 435590.9.1216_11.peg or 435590.9.1216_11.peg.
- O-Succinylbenzoyl-CoA => Coenzyme A + 1,4-Dihydroxy-2-naphthoate in the cytosol. naphthoate synthase (EC 4.1.3.36), encoded by 435590.9.2499.peg.
- 2-Oxoglutarate + proton + Isochorismate => 2-Succinyl-5-enolpyruvyl-6-hydroxy-3-cyclohexene-1-carboxylate + Carbon dioxide in the cytosol. 2-succinyl-5-enolpyruvyl-6-hydroxy-3-cyclohexene-1-carboxylic-acid synthase (EC 2.2.1.9), encoded by 435590.9.2500.peg.